# Glyoxylate and dicarboxylate metabolism - Mycobacterium tuberculosis BT2
KEGG pathway mtuu00630
Organism: Mycobacterium tuberculosis BT2 (Prokaryotes > Bacteria > Actinomycetota > Mycobacterium)
Projected from a reference pathway through KEGG orthologs, so not all of it need apply to this organism.
Class: Metabolism > Carbohydrate metabolism

## Glyoxylate cycle (module M00012, complete in this genome)
1) Acetyl-CoA + Oxaloacetate <=> Citrate. Citrate + CoA <=> Acetyl-CoA + H2O + Oxaloacetate (R00351, EC 2.3.3.1, 2.3.3.5). Catalysed by citrate synthase: gltA1 (HKBT2_1204), citA (HKBT2_0936), gltA2 (HKBT2_0943).
2) Citrate <=> cis-Aconitate. Citrate <=> cis-Aconitate + H2O (R01325, EC 4.2.1.3). Catalysed by aconitate hydratase: acn (HKBT2_1579).
3) cis-Aconitate <=> Isocitrate. Isocitrate <=> cis-Aconitate + H2O (R01900, EC 4.2.1.3). Catalysed by aconitate hydratase: acn.
4) Isocitrate => Glyoxylate. Isocitrate <=> Succinate + Glyoxylate (R00479, EC 4.1.3.1). Catalysed by isocitrate/methylisocitrate lyase: icl (HKBT2_0485).
5) Acetyl-CoA + Glyoxylate <=> (S)-Malate. (S)-Malate + CoA <=> Acetyl-CoA + H2O + Glyoxylate (R00472, EC 2.3.3.9). Catalysed by malate synthase: glcB (HKBT2_1934).
6) (S)-Malate <=> Oxaloacetate. (S)-Malate + NAD+ <=> Oxaloacetate + NADH + H+ (R00342, EC 1.1.1.37). Catalysed by malate dehydrogenase: mdh (HKBT2_1324).

## Propanoyl-CoA metabolism, propanoyl-CoA => succinyl-CoA (module M00741, complete in this genome)
1) Propanoyl-CoA => (S)-Methylmalonyl-CoA. ATP + Propanoyl-CoA + HCO3- <=> ADP + Orthophosphate + (S)-Methylmalonyl-CoA (R01859, EC 6.4.1.3). Catalysed by acetyl-CoA/propionyl-CoA/long-chain acyl-CoA carboxylase, biotin carboxylase, biotin carboxyl carrier protein: accA3 (HKBT2_3470); acetyl-CoA/propionyl-CoA carboxylase carboxyl transferase subunit: accD6 (HKBT2_2373); propionyl-CoA/long-chain acyl-CoA carboxylase carboxyl transferase subunit: accD5 (HKBT2_3465); acyl-CoA carboxylase epsilon subunit: HKBT2_3466.
2) (S)-Methylmalonyl-CoA => (R)-Methylmalonyl-CoA. (R)-Methylmalonyl-CoA <=> (S)-Methylmalonyl-CoA (R02765, EC 5.1.99.1). Catalysed by methylmalonyl-CoA/ethylmalonyl-CoA epimerase: HKBT2_1412.
3) (R)-Methylmalonyl-CoA <=> Succinyl-CoA (R00833, EC 5.4.99.2). Catalysed by methylmalonyl-CoA mutase: mutA (HKBT2_1597), mutB (HKBT2_1598).

## Further reactions
- Acetyl-CoA => Acetoacetyl-CoA. 2 Acetyl-CoA <=> CoA + Acetoacetyl-CoA (R00238, EC 2.3.1.16, 2.3.1.9). Catalysed by acetyl-CoA C-acetyltransferase: fadA2 (HKBT2_0260), fadA3 (HKBT2_1140), ltp3 (HKBT2_3733), HKBT2_0963, fadA4 (HKBT2_1413), HKBT2_1964, fadA5 (HKBT2_3756), fadA6 (HKBT2_3766), fadA (HKBT2_0903).
- (2S)-Ethylmalonyl-CoA <=> (2R)-Ethylmalonyl-CoA (R09979, EC 5.1.99.1). Catalysed by methylmalonyl-CoA/ethylmalonyl-CoA epimerase: HKBT2_1412.
- 2-Phosphoglycolate => Glycolate. 2-Phosphoglycolate + H2O <=> Glycolate + Orthophosphate (R01334, EC 3.1.3.18). Catalysed by phosphoglycolate phosphatase: HKBT2_2358.
- Glycolate + Oxygen <=> Glyoxylate + Hydrogen peroxide (R00475, EC 1.1.3.15). Catalysed by glycolate dehydrogenase FAD-linked subunit: HKBT2_1341, HKBT2_2404.
- Glycine => L-Serine. 5,10-Methylenetetrahydrofolate + Glycine + H2O <=> Tetrahydrofolate + L-Serine (R00945, EC 2.1.2.1). Catalysed by glycine hydroxymethyltransferase: glyA (HKBT2_1164), glyA2 (HKBT2_0077).
- Glycine => Ammonia. Glycine + Tetrahydrofolate + NAD+ <=> 5,10-Methylenetetrahydrofolate + Ammonia + CO2 + NADH + H+ (R01221, EC 1.4.1.27). Catalysed by glycine cleavage system P protein (glycine dehydrogenase): gcvB (HKBT2_1929); dihydrolipoyl dehydrogenase: lpd (HKBT2_0480); glycine cleavage system T protein (aminomethyltransferase): gcvT (HKBT2_2333); glycine cleavage system H protein: gcvH (HKBT2_1923).
- Oxalyl-CoA => Formyl-CoA. Oxalyl-CoA <=> Formyl-CoA + CO2 (R01908, EC 4.1.1.8). Catalysed by oxalyl-CoA decarboxylase: HKBT2_0128.
- 2-Oxoglutarate + Glyoxylate => 2-Hydroxy-3-oxoadipate. 2-Hydroxy-3-oxoadipate + CO2 <=> 2-Oxoglutarate + Glyoxylate (R00474, EC 2.2.1.5). Catalysed by multifunctional 2-oxoglutarate metabolism enzyme: kgd (HKBT2_1332).
- Glycolate => Glyoxylate. Glycolate + Acceptor <=> Glyoxylate + Reduced acceptor (R00476, EC 1.1.99.14). Catalysed by glycolate dehydrogenase FAD-linked subunit: HKBT2_1341, HKBT2_2404.
- L-Glutamate => L-Glutamine. ATP + L-Glutamate + Ammonia <=> ADP + Orthophosphate + L-Glutamine (R00253, EC 6.3.1.2). Catalysed by glutamine synthetase: glnA1 (HKBT2_2343), glnA2 (HKBT2_2345), glnA3 (HKBT2_1975), glnA4 (HKBT2_3010).
- D-Glycerate => 2-Phospho-D-glycerate. D-Glycerate + ATP <=> 2-Phospho-D-glycerate + ADP (R08572, EC 2.7.1.165). Catalysed by glycerate 2-kinase: HKBT2_2327.
- Acetate => Acetyl-CoA. ATP + Acetate + CoA <=> AMP + Diphosphate + Acetyl-CoA (R00235, EC 6.2.1.1). Catalysed by acetyl-CoA synthetase: acs (HKBT2_3879).
- N-Formylderivatives => Formate. 10-Formyltetrahydrofolate + H2O <=> Formate + Tetrahydrofolate (R00944, EC 3.5.1.10). Catalysed by formyltetrahydrofolate deformylase: purU (HKBT2_3117).

## Modules complete in this genome
- Glyoxylate cycle (M00012)
- Propanoyl-CoA metabolism, propanoyl-CoA => succinyl-CoA (M00741)
- Glycine cleavage system (M00621)
